Terpenoid backbone biosynthesis in Borreliella burgdorferi
Subsystem of 139.96 (emmamglass/Bacterial_Pathogens_GENRE_Database), a genome-scale metabolic model of Borreliella burgdorferi. It holds 9 reactions and 8 genes.
The model file names no subsystems; reactions are grouped by the subsystem or pathway that their identifiers have in BiGG, VMH, KEGG or MetaCyc, so a group may be only a fragment of its pathway.
Identifiers like azz:DEW08_08080 are KEGG genes, often of other species, which seem to stand in for this genome's matching genes.

1. (E)-4-hydroxy-3-methylbut-2-en-1-yl-diphosphate:oxidized ferredoxin (rxn32619_c), EC 1.17.7.1
   2-C-methyl-D-erythritol2-4-cyclodiphosphate + 2 Reducedferredoxin + 2 H+ <-> 2 Oxidizedferredoxin + H2O + 1-Hydroxy-2-methyl-2-butenyl 4-diphosphate  (cytosol)
   Genes: azz:DEW08_08080

2. (E)-4-hydroxy-3-methylbut-2-en-1-yl diphosphate reductase (rxn26481_c), EC 1.17.1.2
   NADH + 1-Hydroxy-2-methyl-2-butenyl 4-diphosphate + H+ -> NAD + H2O + DMAPP  (cytosol)
   Genes: sth:STH1670

3. Isopentenylpyrophosphate Isomerase (rxn19936_c), EC 5.3.3.2
   Isopentenyldiphosphate <-> DMAPP  (cytosol)
   Genes: bbj:BbuJD1_0684

4. (E)-4-hydroxy-3-methylbut-2-en-1-yl diphosphate reductase (rxn19956_c), EC 1.17.1.2
   NADPH + H+ + 1-Hydroxy-2-methyl-2-butenyl 4-diphosphate -> Isopentenyldiphosphate + H2O + NADP  (cytosol)
   Genes: sth:STH1670

5. Di-Trans,Poly-Cis-Decaprenyl-Diphosphate:Isopentenyl-Diphosphate (rxn32376_c), EC 2.5.1.31
   trans,trans,cis-Geranylgeranyl diphosphate + 7 Isopentenyldiphosphate -> 7 PPi + 7 H+ + Bactoprenyl diphosphate  (cytosol)
   Genes: bbn:BbuN40_0120

6. (2E,6E)-Farnesyl-Diphosphate:Isopentenyl-Diphosphate Farnesyltranstransferase (Adding 5 Isopentenyl Units) (rxn09037_c), EC 2.5.1.90
   Farnesyldiphosphate + 5 Isopentenyldiphosphate -> Farnesylfarnesylgeraniol + 5 PPi + 5 H+  (cytosol)
   Genes: bbu:BB_0314

7. Atp:(R)-5-Phosphomevalonate Phosphotransferase (rxn20592_c), EC 2.7.4.2
   ATP + H+ + 5-phosphomevalonate <-> ADP + 5-diphosphomevalonate  (cytosol)
   Genes: bbu:BB_0687

8. Atp:(R)-5-Diphosphomevalonate Carboxy-Lyase (Adding Atp; Isopentenyl-Diphosphate-Forming) (rxn00829_c), EC 4.1.1.33
   5-diphosphomevalonate + ATP -> Isopentenyldiphosphate + ADP + Phosphate + CO2  (cytosol)
   Genes: bbn:BbuN40_0686

9. Hydroxymethylglutaryl-Coa Reductase (rxn37685_c), EC 1.1.1.88
   2 NAD + CoA + Mevalonic acid <-> HMG-CoA + 2 NADH + 2 H+  (cytosol)
   Genes: bbz:BbuZS7_0705

Genes: sth:STH1670, azz:DEW08_08080, bbn:BbuN40_0686, bbu:BB_0687, bbz:BbuZS7_0705, bbn:BbuN40_0120, bbj:BbuJD1_0684, bbu:BB_0314